No description (dengxiao01/model_contorl): Cofactor and Prosthetic Group Biosynthesis
Organism: Mycobacterium marinum M
13 reactions and 14 genes.
The model file names no subsystems; reactions are grouped by the subsystem or pathway that their identifiers have in BiGG, VMH, KEGG or MetaCyc, so a group may be only a fragment of its pathway.

- hydroxymethylbilane + 4 NH4(+) ⇌ 4 porphobilinogen + H2O in the generic compartment 1. mnxr100658 (EC 2.5.1.61, 4.3.1.8), encoded by hemC;MMAR_0843.
- nicotinate beta-D-ribonucleotide + 5,6-dimethylbenzimidazole ⇌ alpha-ribazole 5'-phosphate + H(+) + nicotinate in the generic compartment 1. mnxr101979 (EC 2.4.2.21), encoded by cobT;MMAR_3252.
- H(+) + ADP + (R)-4'-phosphopantothenate ⇌ ATP + (R)-pantothenate in the generic compartment 1. mnxr103050 (EC 2.7.1.33), encoded by coaA;MMAR_4376 or coaX;MMAR_5103.
- 4 CO2 + coproporphyrinogen III ⇌ 4 H(+) + uroporphyrinogen III in the generic compartment 1. mnxr105140 (EC 4.1.1.37), encoded by hemE;MMAR_2038.
- CO2 + 5-enolpyruvoyl-6-hydroxy-2-succinyl-cyclohex-3-ene-1-carboxylate ⇌ H(+) + 2-oxoglutarate + isochorismate in the generic compartment 1. mnxr146404 (EC 2.2.1.9), encoded by menD;MMAR_0901.
- adenosylcob(III)inamide-GDP + alpha-ribazole ⇌ GMP + adenosylcob(III)alamin + H(+) in the generic compartment 1. mnxr152878 (EC 2.7.8.26), encoded by cobS;MMAR_3253.
- 4-CDP-2-C-methyl-D-erythritol 2-phosphate + H(+) + ADP ⇌ ATP + 4-CDP-2-C-methyl-D-erythritol in the generic compartment 1. mnxr153163 (EC 2.7.1.148), encoded by ispE;MMAR_4477.
- H(+) + 1-deoxy-D-xylulose 5-phosphate + NADPH ⇌ NADP(+) + 2-C-methyl-D-erythritol 4-phosphate in the generic compartment 1. mnxr153413 (EC 1.1.1.267), encoded by dxr;MMAR_1836.
- (6R)-5,10-methylene-5,6,7,8-tetrahydrofolate + 3-methyl-2-oxobutanoate + H2O ⇌ (6S)-5,6,7,8-tetrahydrofolate + 2-dehydropantoate in the generic compartment 1. mnxr188445 (EC 2.1.2.11), encoded by panB;MMAR_3299.
- 4-amino-2-methyl-5-(diphosphooxymethyl)pyrimidine + H(+) + 4-methyl-5-(2-phosphooxyethyl)-thiazole ⇌ diphosphate + thiamine phosphate in the generic compartment 1. mnxr188922 (EC 2.5.1.3), encoded by thiE;MMAR_0717.
- GTP + H2O ⇌ H(+) + 7,8-dihydroneopterin 3'-triphosphate + formate in the generic compartment 1. mnxr189646 (EC 3.5.4.16), encoded by folE;MMAR_5112.
- (4R,5S)-dethiobiotin + 3 H(+) + ADP + phosphate ⇌ (7R,8S)-7,8-diammoniononanoate + CO2 + ATP in the generic compartment 1. mnxr97180 (EC 6.3.3.3), encoded by bioD;MMAR_2385.
- (S)-4-amino-5-oxopentanoate ⇌ 5-aminolevulinate in the generic compartment 1. mnxr99850 (EC 5.4.3.8), encoded by hemL;MMAR_0870.

Genes: hemC;MMAR_0843, cobT;MMAR_3252, coaA;MMAR_4376, coaX;MMAR_5103, hemE;MMAR_2038, menD;MMAR_0901, cobS;MMAR_3253, ispE;MMAR_4477, dxr;MMAR_1836, panB;MMAR_3299, thiE;MMAR_0717, folE;MMAR_5112, bioD;MMAR_2385, hemL;MMAR_0870